A KEGG organism pathway
Organism: Nomia melanderi (Alkali bee) (Eukaryotes > Animals > Insects > Hymenoptera)
Genes are placed on KEGG's reference pathway by orthology. The organism may not use every step.

[Reaction sequence 1]
(1) D-Fructose 6-phosphate => D-Glucosamine 6-phosphate. L-Glutamine + D-Fructose 6-phosphate <=> L-Glutamate + D-Glucosamine 6-phosphate (R00768, EC 2.6.1.16). Catalysed by glutamine---fructose-6-phosphate transaminase (isomerizing): Gfat2 (116432377).
(2) D-Glucosamine 6-phosphate => N-Acetyl-D-glucosamine 6-phosphate. Acetyl-CoA + D-Glucosamine 6-phosphate <=> CoA + N-Acetyl-D-glucosamine 6-phosphate (R02058, EC 2.3.1.4). Catalysed by glucosamine-phosphate N-acetyltransferase: Gnpnat (116427431).
(3) N-Acetyl-D-glucosamine 6-phosphate <=> N-Acetyl-alpha-D-glucosamine 1-phosphate (R08193, EC 5.4.2.3). Catalysed by phosphoacetylglucosamine mutase: nst (116433256).
(4) N-Acetyl-alpha-D-glucosamine 1-phosphate => UDP-N-acetyl-alpha-D-glucosamine. UTP + N-Acetyl-alpha-D-glucosamine 1-phosphate <=> Diphosphate + UDP-N-acetyl-alpha-D-glucosamine (R00416, EC 2.7.7.23). Catalysed by UDP-N-acetylglucosamine/UDP-N-acetylgalactosamine diphosphorylase: mmy (116434766).

[Reaction sequence 2]
(1) alpha-D-Glucose => alpha-D-Glucose 6-phosphate. ATP + alpha-D-Glucose <=> ADP + alpha-D-Glucose 6-phosphate (R01786, EC 2.7.1.1). Catalysed by hexokinase: Hex-A (116432316).
(2) alpha-D-Glucose 6-phosphate => D-Glucose 1-phosphate. D-Glucose 1-phosphate <=> alpha-D-Glucose 6-phosphate (R00959, EC 5.4.2.2). Catalysed by phosphoglucomutase: Pgm1 (116431425); phosphoglucomutase / phosphopentomutase: Pgm2a (116429896).
(3) D-Glucose 1-phosphate => UDP-glucose. UTP + D-Glucose 1-phosphate <=> Diphosphate + UDP-glucose (R00289, EC 2.7.7.9). Catalysed by UTP--glucose-1-phosphate uridylyltransferase: UGP (116425819).

[Reaction sequence 3]
(1) D-Mannose => D-Mannose 6-phosphate. ATP + D-Mannose <=> ADP + D-Mannose 6-phosphate (R01326, EC 2.7.1.1). Catalysed by hexokinase: Hex-A.
(2) D-Mannose 6-phosphate <=> D-Mannose 1-phosphate (R01818, EC 5.4.2.8). Catalysed by phosphomannomutase: Pmm2 (116425804).
(3) D-Mannose 1-phosphate => GDP-mannose. GTP + D-Mannose 1-phosphate <=> Diphosphate + GDP-mannose (R00885, EC 2.7.7.13). Catalysed by mannose-1-phosphate guanylyltransferase: Gmppa (116427126), Gmppb (116428301).

[Reaction sequence 4]
(1) alpha-D-Galactose => alpha-D-Galactose 1-phosphate. ATP + alpha-D-Galactose <=> ADP + alpha-D-Galactose 1-phosphate (R01092, EC 2.7.1.6). Catalysed by galactokinase: 116426652, 116428579.
(2) alpha-D-Galactose 1-phosphate => UDP-alpha-D-galactose. UDP-glucose + alpha-D-Galactose 1-phosphate <=> D-Glucose 1-phosphate + UDP-alpha-D-galactose (R00955, EC 2.7.7.12). Catalysed by UDPglucose--hexose-1-phosphate uridylyltransferase: Galt (116426926).

[Reaction sequence 5]
(1) GDP-mannose => GDP-4-dehydro-6-deoxy-D-mannose. GDP-mannose <=> GDP-4-dehydro-6-deoxy-D-mannose + H2O (R00888, EC 4.2.1.47). Catalysed by GDPmannose 4,6-dehydratase: Gmd (116430504).
(2) GDP-4-dehydro-6-deoxy-D-mannose => GDP-L-fucose. GDP-L-fucose + NADP+ <=> GDP-4-dehydro-6-deoxy-D-mannose + NADPH + H+ (R05692, EC 1.1.1.271). Catalysed by GDP-L-fucose synthase: Gmer (116424824).

[Reaction sequence 6 (genes listed for only part of it)]
(1) UDP-glucose => UDP-glucuronate. UDP-glucose + H2O + 2 NAD+ <=> UDP-glucuronate + 2 NADH + 2 H+ (R00286, EC 1.1.1.22). Catalysed by UDPglucose 6-dehydrogenase: sgl (116429831).
(2) UDP-glucuronate => UDP-D-xylose. UDP-glucuronate <=> UDP-D-xylose + CO2 (R01384, EC 4.1.1.35). Catalysed by UDP-glucuronate decarboxylase: Uxs (116426343).
(3) UDP-D-xylose <=> UDP-L-arabinose. Reaction R01473. No gene is listed for this step.

[Further reactions]
  N-Acetylneuraminate 9-phosphate => N-Acetylneuraminate. N-Acetylneuraminate 9-phosphate + H2O <=> N-Acetylneuraminate + Orthophosphate (R01805, EC 3.1.3.29). Catalysed by N-acylneuraminate-9-phosphatase: 116433074.
  D-Fructose 6-phosphate <=> D-Mannose 6-phosphate. D-Mannose 6-phosphate <=> D-Fructose 6-phosphate (R00772, EC 5.3.1.8). Catalysed by mannose-6-phosphate isomerase: Mpi (116426081).
  N-Acetyl-alpha-D-galactosamine 1-phosphate => UDP-N-acetyl-D-galactosamine. UTP + N-Acetyl-alpha-D-galactosamine 1-phosphate <=> Diphosphate + UDP-N-acetyl-D-galactosamine (R10183, EC 2.7.7.83). Catalysed by UDP-N-acetylglucosamine/UDP-N-acetylgalactosamine diphosphorylase: mmy.
  myo-Inositol => D-Glucuronate. myo-Inositol + Oxygen <=> D-Glucuronate + H2O (R01184, EC 1.13.99.1). Catalysed by inositol oxygenase: Miox (116427172).
  N-Acetyl-D-glucosamine => N-Acetyl-D-glucosamine 6-phosphate. ATP + N-Acetyl-D-glucosamine <=> ADP + N-Acetyl-D-glucosamine 6-phosphate (R01201, EC 2.7.1.59). Catalysed by N-acetylglucosamine kinase: Nagk (116424008).
  UDP-glucose <=> UDP-alpha-D-galactose (R00291, EC 5.1.3.2). Catalysed by UDP-glucose 4-epimerase: Gale (116425551), 116433692.
  alpha-D-Glucose 6-phosphate <=> D-Fructose 6-phosphate (R13199, EC 5.3.1.9). Catalysed by glucose-6-phosphate isomerase: Pgi (116429694).
  D-Fructose => D-Fructose 6-phosphate. ATP + D-Fructose <=> ADP + D-Fructose 6-phosphate (R00760, EC 2.7.1.1). Catalysed by hexokinase: Hex-A.
  D-Glucosamine => D-Glucosamine 6-phosphate. ATP + D-Glucosamine <=> ADP + D-Glucosamine 6-phosphate (R01961, EC 2.7.1.1). Catalysed by hexokinase: Hex-A.
  N-Acetyl-D-galactosamine => N-Acetyl-alpha-D-galactosamine 1-phosphate. N-Acetyl-D-galactosamine + ATP <=> N-Acetyl-alpha-D-galactosamine 1-phosphate + ADP (R08967, EC 2.7.1.157). Catalysed by N-acetylgalactosamine kinase: Galk (116424950).

Name of this pathway: Biosynthesis of nucleotide sugars - Nomia melanderi (Alkali bee)
KEGG pathway nmea01250
Class: Pathway map

[Modules complete in this genome]
  UDP-Glc biosynthesis, Glc => UDP-Glc (M00549)
  UDP-Gal biosynthesis, Gal => UDP-Gal (M00554)
  UDP-GlcNAc biosynthesis, eukaryotes, Fru-6P => UDP-GlcNAc (M00892)
  GDP-L-Fuc biosynthesis, GDP-Man => GDP-L-Fuc (M01016)
  UDP-GlcNAc biosynthesis, GlcNAc => UDP-GlcNAc (M01003)
  GDP-Man biosynthesis, Man => GDP-Man (M01015)
  GDP-Man biosynthesis, Fru-6P => GDP-Man (M01000)
